A KEGG organism pathway
Organism: Nocardioides sp. L-11A (Prokaryotes > Bacteria > Actinomycetota > Nocardioides)
Projected from a reference pathway through KEGG orthologs, so not all of it need apply to this organism.

## Reaction sequence 1 (genes listed for only part of it)
Step 1: L-Glutamate => 4-Aminobutanoate. Reaction R00261. No gene is listed for this step.
Step 2: 4-Aminobutanoate <=> Succinate semialdehyde. 4-Aminobutanoate + 2-Oxoglutarate <=> Succinate semialdehyde + L-Glutamate (R01648, EC 2.6.1.19). Catalysed by 4-aminobutyrate aminotransferase: QJ852_03145; 4-aminobutyrate aminotransferase / (S)-3-amino-2-methylpropionate transaminase / 5-aminovalerate transaminase: gabT (QJ852_15620), gabT (QJ852_18025).
Step 3: Succinate semialdehyde => Succinate. Succinate semialdehyde + NAD+ + H2O <=> Succinate + NADH + H+ (R00713, EC 1.2.1.16). Catalysed by succinate-semialdehyde dehydrogenase / glutarate-semialdehyde dehydrogenase: QJ852_01390, QJ852_07430, QJ852_15630, QJ852_20635, QJ852_21740, QJ852_25570, QJ852_26130. Alternatively: Succinate semialdehyde + NADP+ + H2O <=> Succinate + NADPH + H+ (R00714, EC 1.2.1.16, 1.2.1.79). Catalysed by succinate-semialdehyde dehydrogenase / glutarate-semialdehyde dehydrogenase: QJ852_01390, QJ852_07430, QJ852_15630, QJ852_20635, QJ852_21740, QJ852_25570, QJ852_26130.

## Further reactions
  Acetyl-CoA <=> Acetoacetyl-CoA. 2 Acetyl-CoA <=> CoA + Acetoacetyl-CoA (R00238, EC 2.3.1.9). Catalysed by acetyl-CoA C-acetyltransferase: QJ852_00800, QJ852_02000, QJ852_11680, QJ852_13160, QJ852_15355, QJ852_16825, QJ852_19340, QJ852_21835, QJ852_24660, QJ852_24920.
  (S)-3-Hydroxy-3-methylglutaryl-CoA => Acetoacetate + Acetyl-CoA. (S)-3-Hydroxy-3-methylglutaryl-CoA <=> Acetyl-CoA + Acetoacetate (R01360, EC 4.1.3.4). Catalysed by hydroxymethylglutaryl-CoA lyase: QJ852_24905, QJ852_25340.
  Acetoacetate <=> Acetoacetyl-CoA. Succinyl-CoA + Acetoacetate <=> Succinate + Acetoacetyl-CoA (R00410, EC 2.8.3.5). Catalysed by 3-oxoacid CoA-transferase subunit A: QJ852_26225; 3-oxoacid CoA-transferase subunit B: QJ852_26220.
  Acetoacetate => Acetoacetyl-CoA. ATP + Acetoacetate + CoA <=> AMP + Diphosphate + Acetoacetyl-CoA (R01357, EC 6.2.1.16). Catalysed by acetoacetyl-CoA synthetase: QJ852_07885, QJ852_22115.
  Succinate <=> Fumarate. Quinone + Succinate <=> Hydroquinone + Fumarate (R02164, EC 1.3.5.1). Catalysed by succinate dehydrogenase flavoprotein subunit: QJ852_20265; succinate dehydrogenase iron-sulfur subunit: QJ852_20270.
  Pyruvate => (S)-2-Acetolactate. (S)-2-Acetolactate + CO2 <=> 2 Pyruvate (R00226, EC 2.2.1.6). Catalysed by acetolactate synthase I/II/III large subunit: QJ852_09060, QJ852_17845, QJ852_23035; acetolactate synthase I/III small subunit: ilvN (QJ852_09065).
  Pyruvate => Acetyl-CoA. 2 Reduced ferredoxin + Acetyl-CoA + CO2 + 2 H+ <=> 2 Oxidized ferredoxin + Pyruvate + CoA (R01196, EC 1.2.7.11). Catalysed by 2-oxoglutarate/2-oxoacid ferredoxin oxidoreductase subunit alpha: QJ852_04815, QJ852_23610; 2-oxoglutarate/2-oxoacid ferredoxin oxidoreductase subunit beta: QJ852_04810, QJ852_23615.
  Butanal => Butanoyl-CoA. Butanal + CoA + NAD+ <=> Butanoyl-CoA + NADH + H+ (R01172, EC 1.2.1.10). Catalysed by acetaldehyde dehydrogenase: QJ852_03135.
  Crotonoyl-CoA <=> (S)-3-Hydroxybutanoyl-CoA. (S)-3-Hydroxybutanoyl-CoA <=> Crotonoyl-CoA + H2O (R03026, EC 4.2.1.150, 4.2.1.17). Catalysed by enoyl-CoA hydratase: QJ852_10380, QJ852_18405, QJ852_21510; short-chain-enoyl-CoA hydratase: QJ852_21495; 3-hydroxyacyl-CoA dehydrogenase / enoyl-CoA hydratase / 3-hydroxybutyryl-CoA epimerase: QJ852_00805.
  (S)-3-Hydroxybutanoyl-CoA <=> Acetoacetyl-CoA. (S)-3-Hydroxybutanoyl-CoA + NAD+ <=> Acetoacetyl-CoA + NADH + H+ (R01975, EC 1.1.1.35). Catalysed by 3-hydroxyacyl-CoA dehydrogenase / enoyl-CoA hydratase / 3-hydroxybutyryl-CoA epimerase: QJ852_00805.
  (S)-3-Hydroxybutanoyl-CoA <=> Acetoacetyl-CoA. (S)-3-Hydroxybutanoyl-CoA + NADP+ <=> Acetoacetyl-CoA + NADPH + H+ (R01976, EC 1.1.1.157). Catalysed by 3-hydroxybutyryl-CoA dehydrogenase: QJ852_03015, QJ852_16920.
  (S)-3-Hydroxybutanoyl-CoA <=> (R)-3-Hydroxybutanoyl-CoA (R03276, EC 5.1.2.3). Catalysed by 3-hydroxyacyl-CoA dehydrogenase / enoyl-CoA hydratase / 3-hydroxybutyryl-CoA epimerase: QJ852_00805.
  Crotonoyl-CoA => Butanoyl-CoA. Butanoyl-CoA + NADP+ <=> Crotonoyl-CoA + NADPH + H+ (R09738, EC 1.3.1.86). Catalysed by crotonyl-CoA reductase: ccrA (QJ852_16850).
  (R)-3-Hydroxybutanoyl-CoA <=> Poly-beta-hydroxybutyrate. n (R)-3-Hydroxybutanoyl-CoA <=> Poly-beta-hydroxybutyrate + n CoA (R04254, EC 2.3.1.304). Catalysed by poly[(R)-3-hydroxyalkanoate] polymerase subunit PhaC: QJ852_07465, QJ852_17295.
  Maleic acid <=> Fumarate (R01087, EC 5.2.1.1). Catalysed by maleate isomerase: QJ852_00205.
  Succinyl-CoA <=> Succinate. Succinyl-CoA + Acetate <=> Acetyl-CoA + Succinate (R10343, EC 2.8.3.18). Catalysed by succinyl-CoA:acetate CoA-transferase: QJ852_16670.

This pathway is Butanoate metabolism - Nocardioides sp. L-11A.
KEGG pathway nocd00650
Class: Metabolism > Carbohydrate metabolism
